Glycosphingolipid biosynthesis-ganglio series in Homo sapiens
Subsystem of Generic genome-scale metabolic model of Homo sapiens (QuantitativeBiology/ai-hackathon-humangem), a genome-scale metabolic model of Homo sapiens. It holds 37 reactions and 25 genes.

- LacCer pool + UDP-N-acetyl-D-galactosamine -> GA2 + H+ + UDP in the cytosol. beta-1,4-N-acetyl-galactosaminyltransferase (LacCer pool) (EC 2.4.1.92), encoded by B4GALNT1.
- GA2 + UDP-galactose -> GA1 + H+ + UDP in the cytosol. beta-1,3-galactosyltransferase (GA2) (EC 2.4.1.62), encoded by B3GALT4.
- CMP-N-acetylneuraminate + GA1 -> CMP + GM1b + H+ in the cytosol. beta-galactoside alpha-2,3-sialyltransferase (CMP-N-acetylneuraminate) (EC 2.4.3.4), encoded by ST3GAL1 or ST3GAL4 or ST3GAL2.
- CMP-N-acetylneuraminate + GM1b -> CMP + GD1c + H+ in the cytosol. ST8 alpha-N-acetyl-neuraminide alpha-2,8-sialyltransferase (CMP-N-acetylneuraminate) (EC 2.4.99.-), encoded by ST8SIA5.
- CMP-N-acetylneuraminate + GM1b -> CMP + GD1a + H+ in the cytosol. ST6 N-acetylgalactosaminide alpha-2,6-sialyltransferase (CMP-N-acetylneuraminate) (EC 2.4.99.-, 2.4.3.7), encoded by ST6GALNAC5 or ST6GALNAC4 or ST6GALNAC6 or ST6GALNAC3.
- GD1a + H2O -> GM1 + N-acetylneuraminate in the cytosol. exo-alpha-sialidase (GD1a) (EC 3.2.1.18), encoded by NEU2 or NEU3 or NEU4 or NEU1.
- GM1 + H2O -> galactose + GM2 in the cytosol. beta-galactosidase (GM1) (EC 3.2.1.23), encoded by LCT and GLB1L and GLB1 and TMPPE.
- GM2 + H2O -> GM3 + N-acetylgalactosamine in the cytosol. beta-N-acetylhexosaminidase (GM2) (EC 3.2.1.52), encoded by HEXB or HEXD or HEXA.
- GM3 + H2O -> LacCer pool + N-acetylneuraminate in the cytosol. exo-alpha-sialidase (GM3) (EC 3.2.1.18), encoded by NEU2 or NEU3 or NEU4 or NEU1.
- CMP-N-acetylneuraminate + LacCer pool -> CMP + GM3 + H+ in the cytosol. ST3 beta-galactoside alpha-2,3-sialyltransferase (CMP-N-acetylneuraminate) (EC 2.4.3.9), encoded by ST3GAL5.
- GM3 + UDP-N-acetyl-D-galactosamine -> GM2 + H+ + UDP in the cytosol. beta-1,4-N-acetyl-galactosaminyltransferase (GM3) (EC 2.4.1.92), encoded by B4GALNT1.
- GM2 + UDP-galactose -> GM1 + H+ + UDP in the cytosol. beta-1,3-galactosyltransferase (GM2) (EC 2.4.1.62), encoded by B3GALT4.
- CMP-N-acetylneuraminate + GM1 -> CMP + GD1a + H+ in the cytosol. beta-galactoside alpha-2,3-sialyltransferase (CMP-N-acetylneuraminate) (EC 2.4.3.4), encoded by ST3GAL1 or ST3GAL4 or ST3GAL2.
- CMP-N-acetylneuraminate + GD1a -> CMP + GT1a + H+ in the cytosol. ST8 alpha-N-acetyl-neuraminide alpha-2,8-sialyltransferase (CMP-N-acetylneuraminate) (EC 2.4.99.-), encoded by ST8SIA5.
- CMP-N-acetylneuraminate + GT1a -> CMP + GQ1b + H+ in the cytosol. ST8 alpha-N-acetyl-neuraminide alpha-2,8-sialyltransferase (CMP-N-acetylneuraminate) (EC 2.4.3.8), encoded by ST8SIA1.
- GQ1b + H2O -> GT1b + N-acetylneuraminate in the cytosol. exo-alpha-sialidase (GQ1b) (EC 3.2.1.18), encoded by NEU2 or NEU3 or NEU4 or NEU1.
- GT1b + H2O -> GD1b + N-acetylneuraminate in the cytosol. exo-alpha-sialidase (GT1b) (EC 3.2.1.18), encoded by NEU2 or NEU3 or NEU4 or NEU1.
- CMP-N-acetylneuraminate + GD1b -> CMP + GT1b + H+ in the cytosol. beta-galactoside alpha-2,3-sialyltransferase (CMP-N-acetylneuraminate) (EC 2.4.3.4), encoded by ST3GAL1 or ST3GAL4 or ST3GAL2.
- CMP-N-acetylneuraminate + GT1b -> CMP + GQ1b + H+ in the cytosol. ST8 alpha-N-acetyl-neuraminide alpha-2,8-sialyltransferase (CMP-N-acetylneuraminate) (EC 2.4.99.-), encoded by ST8SIA5.
- CMP-N-acetylneuraminate + GT1b -> CMP + GQ1balpha + H+ in the cytosol. ST6 N-acetylgalactosaminide alpha-2,6-sialyltransferase (CMP-N-acetylneuraminate) (EC 2.4.99.-), encoded by ST6GALNAC6.
- CMP-N-acetylneuraminate + GD1a -> CMP + GT1aalpha + H+ in the cytosol. ST6 N-acetylgalactosaminide alpha-2,6-sialyltransferase (CMP-N-acetylneuraminate) (EC 2.4.99.-), encoded by ST6GALNAC6.
- CMP-N-acetylneuraminate + GD1a -> CMP + GT1b + H+ in the cytosol. ST8 alpha-N-acetyl-neuraminide alpha-2,8-sialyltransferase (CMP-N-acetylneuraminate) (EC 2.4.3.8), encoded by ST8SIA1.
- CMP-N-acetylneuraminate + GM1 -> CMP + GD1b + H+ in the cytosol. ST8 alpha-N-acetyl-neuraminide alpha-2,8-sialyltransferase (CMP-N-acetylneuraminate) (EC 2.4.3.8), encoded by ST8SIA1.
- GM2 + H2O -> GA2 + N-acetylneuraminate in the cytosol. exo-alpha-sialidase (GM2) (EC 3.2.1.18), encoded by NEU2 or NEU3 or NEU4 or NEU1.
- GA2 + H2O -> LacCer pool + N-acetylgalactosamine in the cytosol. beta-N-acetylhexosaminidase (GA2) (EC 3.2.1.52), encoded by HEXB or HEXD or HEXA.
- LacCer pool + PAPS <-> lactosylceramide sulfate + PAP in the cytosol. galactose-3-O-sulfotransferase (LacCer pool) (EC 2.8.2.11), encoded by GAL3ST1. PMID 1330860, 1330860, 1330860, 1330860.
- CMP-N-acetylneuraminate + GA2 -> CMP + GM2 + H+ in the cytosol. lactosylceramide alpha-2,3-sialyltransferase (CMP-N-acetylneuraminate) (EC 2.4.3.9), encoded by ST6GALNAC2 or ST3GAL5.
- CMP-N-acetylneuraminate + GM2 -> CMP + GD2 + H+ in the cytosol. ST8 alpha-N-acetyl-neuraminide alpha-2,8-sialyltransferase (CMP-N-acetylneuraminate) (EC 2.4.3.8), encoded by ST8SIA1.
- GD2 + UDP-galactose -> GD1b + H+ + UDP in the cytosol. beta-1,3-galactosyltransferase (GD2) (EC 2.4.1.62), encoded by B3GALT4.
- CMP-N-acetylneuraminate + GM3 -> CMP + GD3 + H+ in the cytosol. ST8 alpha-N-acetyl-neuraminide alpha-2,8-sialyltransferase (CMP-N-acetylneuraminate) (EC 2.4.3.8), encoded by ST8SIA1.
- GD3 + UDP-N-acetyl-D-galactosamine -> GD2 + H+ + UDP in the cytosol. beta-1,4-N-acetyl-galactosaminyltransferase (GD3) (EC 2.4.1.92), encoded by B4GALNT1.
- CMP-N-acetylneuraminate + GD3 -> CMP + GT3 + H+ in the cytosol. alpha-N-acetylneuraminate alpha-2,8-sialyltransferase (CMP-N-acetylneuraminate) (EC 2.4.3.8, 2.4.99.-), encoded by ST8SIA5 or ST8SIA1.
- GT3 + UDP-N-acetyl-D-galactosamine -> GT2 + H+ + UDP in the cytosol. beta-1,4-N-acetyl-galactosaminyltransferase (GT3) (EC 2.4.1.92), encoded by B4GALNT1.
- GT2 + UDP-galactose -> GT1c + H+ + UDP in the cytosol. beta-1,3-galactosyltransferase (GT2) (EC 2.4.1.62), encoded by B3GALT4.
- CMP-N-acetylneuraminate + GT1c -> CMP + GQ1c + H+ in the cytosol. ST6 N-acetylgalactosaminide alpha-2,6-sialyltransferase (CMP-N-acetylneuraminate) (EC 2.4.3.3), encoded by ST6GALNAC2.
- GA1 + H2O -> GA2 + galactose in the cytosol. beta-galactosidase (GA1) (EC 3.2.1.23), encoded by LCT and GLB1L and GLB1 and TMPPE.
- CMP-N-acetylneuraminate + GA1 -> CMP + GM1 + H+ in the cytosol. ST3 beta-galactoside alpha-2,3-sialyltransferase (CMP-N-acetylneuraminate) (EC 2.4.3.9), encoded by ST3GAL5.

Genes: B4GALNT1, B3GALT4, ST3GAL1, ST3GAL4, ST3GAL2, LCT, GLB1L, GLB1, TMPPE, ST3GAL5, HEXB, HEXD, HEXA, ST8SIA5, ST6GALNAC5, ST6GALNAC4, ST6GALNAC6, ST6GALNAC3, NEU2, NEU3, NEU4, NEU1, ST8SIA1, ST6GALNAC2, GAL3ST1